203.100 (emmamglass/ProbioticsAndWomensHealth): Pyrimidine metabolism
Organism: Campylobacter rectus
36 reactions and 34 genes.
The model file names no subsystems; reactions are grouped by the subsystem or pathway that their identifiers have in BiGG, VMH, KEGG or MetaCyc, so a group may be only a fragment of its pathway.
Gene identifiers with a prefix, such as crx:CRECT_1647, appear to be sequence matches in KEGG and can belong to other species.

1. ODCase, EC 4.1.1.23
   Orotidylic acid + H+ -> UMP + CO2  (cytosol)
   Genes: crx:CRECT_1647

2. Rxnqt-4150, EC 3.1.3.5
   H2O + UMP -> Uridine + Phosphate  (cytosol)
   Genes: crx:CRECT_2103 or bih:BIP78_1623 or hvn:EI420_13945

3. Ump Kinase, EC 2.7.4.14, 2.7.4.22, 2.7.4.4
   ATP + H+ + UMP <-> ADP + UDP  (cytosol)
   Genes: crx:CRECT_1602

4. CARBPSYN-RXN, EC 6.3.5.5
   L-Glutamine + H2O + 2 ATP + H2CO3 -> 2 ADP + Phosphate + L-Glutamate + 2 H+ + Carbamoylphosphate  (cytosol)
   Genes: crx:CRECT_0362 or crx:CRECT_2111 or haxi:HAALTHF_04080n

5. ASPCARBTRANS-RXN, EC 2.1.3.2
   L-Aspartate + Carbamoylphosphate -> N-Carbamoyl-L-aspartate + Phosphate + H+  (cytosol)
   Genes: crx:CRECT_1289

6. Dihydroorotase, EC 3.5.2.3
   H+ + N-Carbamoyl-L-aspartate <-> H2O + S-Dihydroorotate  (cytosol)
   Genes: lde:LDBND_0933 or crx:CRECT_1290

7. (S)-Dihydroorotate:Nad+ Oxidoreductase, EC 1.3.1.14, 1.3.3.2
   S-Dihydroorotate + NAD <-> Orotate + NADH + H+  (cytosol)
   Genes: proc:Ptc2401_00574

8. OPRT, EC 2.4.2.10
   PPi + H+ + Orotidylic acid <-> PRPP + Orotate  (cytosol)
   Genes: crx:CRECT_0133

9. UMP diphosphorylase, EC 2.4.2.9
   Uracil + PRPP -> PPi + H+ + UMP  (cytosol)
   Genes: crx:CRECT_0268

10. (S)-dihydroorotate:quinone oxidoreductase, EC 1.3.5.2
   S-Dihydroorotate + Chinone <-> Orotate + Quinol  (cytosol)
   Genes: crx:CRECT_1195

11. 5'-Nucleotidase (Dcmp), EC 3.1.3.-, 3.1.3.5
   dCMP + H2O -> Deoxycytidine + Phosphate  (cytosol)
   Genes: crx:CRECT_2103 or bih:BIP78_1623 or fsa:C5Q98_00870 or hvn:EI420_13945

12. Cytidine-5'-Monophosphate Phosphohydrolase, EC 3.1.3.5, 3.1.3.91
   H2O + CMP -> Cytidine + Phosphate  (cytosol)
   Genes: crx:CRECT_2103 or bih:BIP78_1623 or hvn:EI420_13945

13. Cytidine-5'-Monophosphate Phosphoribohydrolase, EC 3.2.2.10
   H2O + CMP <-> Cytosine + alpha-D-Ribose 5-phosphate  (cytosol)
   Genes: pdag:4362423_00878

14. 3-Hydroxypropionate:Nadp+ Oxidoreductase, EC 1.1.1.-, 1.1.1.298
   Hydracrylic acid + NADP <-> 3-Oxopropanoate + NADPH + H+  (cytosol)
   Genes: crx:CRECT_1277

15. ATP:UDP phosphotransferase, EC 2.7.4.6
   ATP + UDP <-> ADP + UTP  (cytosol)
   Genes: crx:CRECT_2060

16. CTP synthase, EC 6.3.4.2
   H2O + ATP + L-Glutamine + UTP -> ADP + Phosphate + L-Glutamate + CTP + 2 H+  (cytosol)
   Genes: hhm:BN341_18130 or crx:CRECT_2395

17. CTP aminohydrolase, EC 3.5.4.13
   H2O + CTP + H+ <-> NH3 + UTP  (cytosol)
   Genes: crx:CRECT_0236

18. Utp:Ammonia Ligase (Adp-Forming), EC 6.3.4.2
   ATP + NH3 + UTP -> ADP + Phosphate + CTP + 2 H+  (cytosol)
   Genes: hhm:BN341_18130 or crx:CRECT_2395

19. ATP:CDP phosphotransferase, EC 2.7.4.6
   ATP + CDP <-> ADP + CTP  (cytosol)
   Genes: crx:CRECT_2060

20. Atp:2'-Deoxy-5-Hydroxymethylcytidine-5'-Diphosphate Phosphotransferase, EC 2.7.4.6
   2'-Deoxy-5-hydroxymethylcytidine-5'-diphosphate + ATP <-> 2'-Deoxy-5-hydroxymethylcytidine-5'-triphosphate + ADP  (cytosol)
   Genes: crx:CRECT_2060

21. Beta-ureidopropionase, EC 3.5.1.6
   3-Ureidopropanoate + H2O + 2 H+ -> CO2 + NH3 + beta-Alanine  (cytosol)
   Genes: crx:CRECT_2348

22. 3-Ureidoisobutyrate amidohydrolase, EC 3.5.1.6
   3-Ureidoisobutyrate + H2O + 2 H+ -> L-3-Amino-isobutyrate + CO2 + NH3  (cytosol)
   Genes: crx:CRECT_2348

23. ATP:dUMP phosphotransferase, EC 2.7.4.4, 2.7.4.9
   dUMP + ATP + H+ <-> dUDP + ADP  (cytosol)
   Genes: crx:CRECT_1130

24. 2'-Deoxyuridine 5'-diphosphate:oxidized-thioredoxin, EC 1.17.4.1
   UDP + trdrd <-> H2O + dUDP + trdox  (cytosol)
   Genes: crx:CRECT_0014 or pdn:HMPREF9137_0548 or crx:CRECT_2379

25. Dudp Phosphotransferase, EC 2.7.4.6
   ATP + dUDP <-> ADP + dUTP  (cytosol)
   Genes: crx:CRECT_2060

26. Dctp Deaminase, EC 3.5.4.13
   dCTP + H2O + H+ <-> dUTP + NH3  (cytosol)
   Genes: crx:CRECT_0236

27. Dutp Pyrophosphatase, EC 3.6.1.19, 3.6.1.23
   H2O + dUTP -> PPi + 2 H+ + dUMP  (cytosol)
   Genes: crx:CRECT_0316

28. 5,10-Methylenetetrahydrofolate,Nadph:Dump C-Methyltransferase, EC 2.1.1.148
   FADH2 + 5-10-Methylenetetrahydrofolate + dUMP <-> FAD + Tetrahydrofolate + dTMP  (cytosol)
   Genes: crx:CRECT_2414

29. Thymidylate Kinase, EC 2.7.4.12, 2.7.4.13, 2.7.4.9
   dTMP + ATP + H+ <-> dTDP + ADP  (cytosol)
   Genes: crx:CRECT_1130

30. Dtdp Phosphotransferase, EC 2.7.4.6
   ATP + dTDP <-> TTP + ADP  (cytosol)
   Genes: crx:CRECT_2060

31. 5'-nucleotidase (dTMP), EC 3.1.3.35, 3.1.3.5
   H2O + dTMP -> Thymidine + Phosphate  (cytosol)
   Genes: crx:CRECT_2103 or bih:BIP78_1623 or fsa:C5Q98_00870 or hvn:EI420_13945

32. 5'-Nucleotidase (Dump), EC 3.1.3.5
   H2O + dUMP -> Deoxyuridine + Phosphate  (cytosol)
   Genes: crx:CRECT_2103 or bih:BIP78_1623 or fsa:C5Q98_00870 or hvn:EI420_13945

33. ATP:deoxyuridine 5'-phosphotransferase, EC 2.7.1.21
   ATP + Deoxyuridine <-> ADP + H+ + dUMP  (cytosol)

34. Thioredoxin Reductase (Nadph), EC 1.6.4.5, 1.8.1.9
   trdox + NADPH + H+ <-> trdrd + NADP  (cytosol)
   Genes: crx:CRECT_2140 or bge:BC1002_4916 or crx:CRECT_1285 or txy:Thexy_0250 or tsm:ASU32_13775

35. 2'-Deoxycytidine diphosphate:oxidized-thioredoxin 2'-oxidoreductase, EC 1.17.4.1
   CDP + trdrd <-> dCDP + H2O + trdox  (cytosol)
   Genes: crx:CRECT_0014 or pdn:HMPREF9137_0548 or crx:CRECT_2379

36. Dcdp Phosphotransferase, EC 2.7.4.6
   ATP + dCDP <-> ADP + dCTP  (cytosol)
   Genes: crx:CRECT_2060